One subsystem of AGORA2 Pseudomonas putida BIRD 1, a genome-scale metabolic model of Pseudomonas putida BIRD 1, version 2.01: 9 reactions and 18 genes.
Reactions are grouped by the subsystem they have in other AGORA2 strains.

1. Carbamoyl-Phosphate Synthase (Glutamine-Hydrolysing), EC 6.3.5.5
   2 ATP + L-glutamine + H2O + Bicarbonate -> 2 ADP + Carbamoyl phosphate + L-glutamate + 2 H+ + phosphate  (cytoplasm)
   Genes: 931281.3.4465_1.peg or 931281.3.4466_4.peg
   Rhea 18636; KEGG R00575; MetaNetX MNXR96485

2. aspartate carbamoyltransferase, EC 2.1.3.2
   L-aspartate + Carbamoyl phosphate -> N-Carbamoyl-L-aspartate + H+ + phosphate  (cytoplasm)
   Genes: 931281.3.4828_5.peg
   Rhea 20016; KEGG R01397; MetaNetX MNXR96080

3. Dihydroorotase, EC 3.5.2.3
   (S)-dihydroorotate + H2O <-> N-Carbamoyl-L-aspartate + H+  (cytoplasm)
   Genes: 931281.3.1144_6.peg or 931281.3.4829_6.peg
   Rhea 24299; KEGG R01993; MetaNetX MNXR97428

4. CTP Synthase (Glutamine), EC 6.3.4.2
   ATP + L-glutamine + H2O + UTP -> ADP + CTP + L-glutamate + 2 H+ + phosphate  (cytoplasm)
   Genes: 931281.3.4041_19.peg
   Rhea 26429; KEGG R00573; MetaNetX MNXR96945

5. dihydoorotic acid dehydrogenase (quinone8), EC 1.3.5.2
   (S)-dihydroorotate + Ubiquinone-8 -> Orotate + Ubiquinol-8  (cytoplasm)
   Genes: 931281.3.3591_7.peg
   MetaNetX MNXR68704

6. Orotidine-5-phosphate pyrophosphate phosphoribosyltransferase, EC 2.4.2.10
   Orotate + 5-Phospho-alpha-D-ribose 1-diphosphate -> Orotidine 5-phosphate + Diphosphate  (cytoplasm)
   Genes: 931281.3.5135_13.peg
   MetaNetX MNXR69599

7. Orotidine-5-Phosphate Decarboxylase, EC 4.1.1.23
   H+ + Orotidine 5-phosphate -> CO2 + UMP  (cytoplasm)
   Genes: 931281.3.3836_14.peg
   Rhea 11599; KEGG R00965; MetaNetX MNXR102190

8. dihydroorotic acid (menaquinone-8), EC 1.3.5.2
   (S)-dihydroorotate + Menaquinone 8 -> Menaquinol 8 + Orotate  (cytoplasm)
   Genes: 931281.3.3591_7.peg
   MetaNetX MNXR26702

9. yUMP synthetase, EC 4.2.1.70
   alpha-D-Ribose 5-phosphate + uracil <-> H2O + Pseudouridine 5-phosphate  (cytoplasm)
   Genes: (PPUBIRD1_RS22285 and (PPUBIRD1_RS06240 or PPUBIRD1_RS18615)) or (PPUBIRD1_RS18830 and PPUBIRD1_RS23100 and PPUBIRD1_RS20990 and PPUBIRD1_RS19705 and PPUBIRD1_RS03415 and PPUBIRD1_RS07075)
   MetaNetX MNXR70083

Subsystem: Pyrimidine synthesis